One subsystem of GCF_009874195.1 (pascalaldo/bigg_models_data), a genome-scale metabolic model of an organism or community that the file does not name: 4 reactions and 3 genes.
The model file names no subsystems; reactions are grouped by the subsystem or pathway that their identifiers have in BiGG, VMH, KEGG or MetaCyc, so a group may be only a fragment of its pathway.

1. Dihydrodipicolinate reductase (NADH) reversible, EC 1.3.1.26
   2,3-Dihydrodipicolinate + H+ + NADH => NAD+ + 2,3,4,5-Tetrahydrodipicolinate  (cytosol)
   Genes: CLOINNGCF_009874195_21630

2. L-2,3,4,5-tetrahydrodipicolinate N2-acetyltransferase, EC 2.3.1.-, 2.3.1.89
   Acetyl-CoA + H2O + 2,3,4,5-Tetrahydrodipicolinate <=> CoA + N-Acetyl-L-2-amino-6-oxopimelate  (cytosol)
   Genes: CLOINNGCF_009874195_21625

3. E N-acetyl-L,L-diaminopimelate aminotransferase, EC 2.6.1.-
   L-Glutamate + N-Acetyl-L-2-amino-6-oxopimelate <=> 2-Oxoglutarate + N6-Acetyl-LL-2,6-diaminoheptanedioate  (cytosol)

4. N-acetyl-L,L-diaminopimelate deacetylase, EC 3.5.1.47
   H2O + N6-Acetyl-LL-2,6-diaminoheptanedioate <=> LL-2,6-Diaminoheptanedioate + Acetate  (cytosol)
   Genes: CLOINNGCF_009874195_21655

Subsystem: Lysine biosynthesis